C3R15 (sirno/niche_expansion_data): Transport, extracellular
Organism: an organism or community that the file does not name
33 reactions and 18 genes.
The model file names no subsystems; reactions are grouped by the subsystem or pathway that their identifiers have in BiGG, VMH, KEGG or MetaCyc, so a group may be only a fragment of its pathway.

1. Acetaldehyde reversible transport
   Acetaldehyde [extracellular space] <-> Acetaldehyde [cytosol]
   Genes: none (spontaneous)

2. L alanine reversible transport via proton symport
   L-Alanine [extracellular space] + H+ [extracellular space] <-> L-Alanine [cytosol] + H+ [cytosol]
   Genes: SEED_fig_6666666_289271_peg_1630

3. Alanine-Sodium symporter
   L-Alanine [extracellular space] + Sodium [extracellular space] -> L-Alanine [cytosol] + Sodium [cytosol]
   Genes: SEED_fig_6666666_289271_peg_1630 or SEED_fig_6666666_289271_peg_619

4. L arganine reversible transport via proton symport
   L-Arginine [extracellular space] + H+ [extracellular space] -> L-Arginine [cytosol] + H+ [cytosol]
   Genes: SEED_fig_6666666_289271_peg_1613

5. Benzoate transport (diffusion)
   Benzoate [extracellular space] <-> Benzoate [cytosol]
   Genes: none (spontaneous)

6. CO2 transporter via diffusion
   CO2 [extracellular space] <-> CO2 [cytosol]
   Genes: none (spontaneous)

7. CO transporter via diffusion
   Carbon monoxide [cytosol] <-> Carbon monoxide [extracellular space]

8. Deoxyadenosine transport in via proton symport
   Deoxyadenosine [extracellular space] + H+ [extracellular space] -> Deoxyadenosine [cytosol] + H+ [cytosol]
   Genes: SEED_fig_6666666_289271_peg_986

9. Deoxycytidine transport in via proton symport
   Deoxycytidine [extracellular space] + H+ [extracellular space] -> Deoxycytidine [cytosol] + H+ [cytosol]
   Genes: SEED_fig_6666666_289271_peg_986

10. Deoxyribose transport via ABC system
   ATP [cytosol] + H2O [cytosol] + Deoxyribose [extracellular space] -> ADP [cytosol] + H+ [cytosol] + Phosphate [cytosol] + Deoxyribose [cytosol]
   Genes: SEED_fig_6666666_289271_peg_2156 and SEED_fig_6666666_289271_peg_2157 and SEED_fig_6666666_289271_peg_2158

11. Deoxyuridine transport in via proton symport
   Deoxyuridine [extracellular space] + H+ [extracellular space] -> Deoxyuridine [cytosol] + H+ [cytosol]
   Genes: SEED_fig_6666666_289271_peg_986

12. Ethanolamine transport via diffusion  extracellular
   Ethanolamine [extracellular space] <-> Ethanolamine [cytosol]

13. L-fucose transport via proton symport
   L-Fucose [extracellular space] + H+ [extracellular space] <-> L-Fucose [cytosol] + H+ [cytosol]
   Genes: SEED_fig_6666666_289271_peg_825

14. D glucosamine 6 phosphate reversible uniport
   D-Glucosamine 6-phosphate [extracellular space] <-> D-Glucosamine 6-phosphate [cytosol]

15. D-glucose transport in via proton symport
   D-Glucose [extracellular space] + H+ [extracellular space] -> D-Glucose [cytosol] + H+ [cytosol]
   Genes: SEED_fig_6666666_289271_peg_1093

16. Glycine reversible transport via proton symport
   Glycine [extracellular space] + H+ [extracellular space] <-> Glycine [cytosol] + H+ [cytosol]
   Genes: SEED_fig_6666666_289271_peg_1630

17. H2O transport via diffusion
   H2O [extracellular space] <-> H2O [cytosol]
   Genes: none (spontaneous)

18. H2St
   Hydrogen sulfide [extracellular space] <-> Hydrogen sulfide [cytosol]
   Genes: none (spontaneous)

19. Hypoxanthine transport
   Hypoxanthine [extracellular space] <-> Hypoxanthine [cytosol]

20. Potassium reversible transport  via proton symport
   H+ [extracellular space] + Potassium [extracellular space] -> H+ [cytosol] + Potassium [cytosol]
   Genes: SEED_fig_6666666_289271_peg_2454 or SEED_fig_6666666_289271_peg_280

21. Melibiose transport in via symport
   H+ [extracellular space] + Melibiose [extracellular space] -> H+ [cytosol] + Melibiose [cytosol]

22. Sodium proton antiporter  HNA is 11
   Sodium [cytosol] + H+ [extracellular space] -> H+ [cytosol] + Sodium [extracellular space]
   Genes: SEED_fig_6666666_289271_peg_1403 or SEED_fig_6666666_289271_peg_1753 or SEED_fig_6666666_289271_peg_2127 or SEED_fig_6666666_289271_peg_2625

23. Ammonia reversible transport
   Ammonium [extracellular space] <-> Ammonium [cytosol]
   Genes: SEED_fig_6666666_289271_peg_942 (can also be spontaneous)

24. NO transport (diffusion)
   Nitric oxide [extracellular space] <-> Nitric oxide [cytosol]

25. O2 transport  diffusion
   O2 [extracellular space] <-> O2 [cytosol]
   Genes: none (spontaneous)

26. Putrescine/ornithine antiporter
   Ornithine [cytosol] + Putrescine [extracellular space] <-> Putrescine [cytosol] + Ornithine [extracellular space]

27. Pyridoxine transport via diffusion
   Pyridoxine [extracellular space] <-> Pyridoxine [cytosol]

28. SO4t4 2
   2 Sodium [extracellular space] + Sulfate [extracellular space] -> 2 Sodium [cytosol] + Sulfate [cytosol]
   Genes: SEED_fig_6666666_289271_peg_1795

29. Spermidine transport out via proton antiport
   Spermidine [cytosol] + H+ [extracellular space] -> H+ [cytosol] + Spermidine [extracellular space]
   Genes: SEED_fig_6666666_289271_peg_2389

30. Thiamine transport in via proton symport
   H+ [extracellular space] + Thiamin [extracellular space] -> H+ [cytosol] + Thiamin [cytosol]

31. Urea transport via facilitate diffusion
   Urea [extracellular space] <-> Urea [cytosol]

32. Uridine transport in via proton symport
   H+ [extracellular space] + Uridine [extracellular space] -> H+ [cytosol] + Uridine [cytosol]
   Genes: SEED_fig_6666666_289271_peg_986

33. Xanthine reversible transport
   Xanthine [extracellular space] <-> Xanthine [cytosol]

Genes: SEED_fig_6666666_289271_peg_1630, SEED_fig_6666666_289271_peg_619, SEED_fig_6666666_289271_peg_1613, SEED_fig_6666666_289271_peg_986, SEED_fig_6666666_289271_peg_2156, SEED_fig_6666666_289271_peg_2157, SEED_fig_6666666_289271_peg_2158, SEED_fig_6666666_289271_peg_825, SEED_fig_6666666_289271_peg_1093, SEED_fig_6666666_289271_peg_2454, SEED_fig_6666666_289271_peg_280, SEED_fig_6666666_289271_peg_1403, SEED_fig_6666666_289271_peg_1753, SEED_fig_6666666_289271_peg_2127, SEED_fig_6666666_289271_peg_2625, SEED_fig_6666666_289271_peg_942, SEED_fig_6666666_289271_peg_1795, SEED_fig_6666666_289271_peg_2389